AGORA2 Escherichia coli KTE210: Vitamin A metabolism
Organism: Escherichia coli KTE210
6 reactions and 11 genes.

- NAD+ + All-trans-Retinol <-> H+ + NADH + All-trans-Retinal in the cytosol. Retinol Dehydrogenase (All-Trans) (EC 1.1.1.1, 1.1.1.105), encoded by WP_000737334.1 or A15U_RS13660 or WP_001443420.1 or A15U_RS18320 or A15U_RS12665 or A15U_RS02440 or A15U_RS20635.
- H2O + NAD+ + All-trans-Retinal -> 2 H+ + NADH + all-trans-retinoate in the cytosol. Retinal Dehydrogenase (EC 1.2.1.36), encoded by A15U_RS13085.
- All-trans-Retinol <-> 11-cis-retinol in the cytosol. Retinol Isomerase (11-Cis) (EC 5.2.1.7), encoded by WP_001216325.1.
- Palmitoyl-CoA (n-C16:0CoA) + 11-cis-retinol <-> 11-Cis-Retinyl-Palmitate + CoA in the cytosol. Long-Chain-Alcohol O-Fatty-Acyltransferase (EC 2.3.1.75, 2.3.1.76, 2.3.1.135), encoded by A15U_RS08620 or WP_000086722.1.
- Acyl coenzyme A + All-trans-Retinol <-> Retinyl Ester + CoA + H+ in the cytosol. Acyl-CoA:retinol O-acyltransferase, encoded by A15U_RS08620 or WP_000086722.1.
- 9-cis-Retinal + H2O + NAD+ <-> 9-cis-retinoate + 2 H+ + NADH in the cytosol. retinal:NAD+ oxidoreductase, encoded by A15U_RS13085.

Genes: A15U_RS08620, WP_000086722.1, A15U_RS13085, WP_000737334.1, A15U_RS13660, WP_001443420.1, A15U_RS18320, A15U_RS12665, A15U_RS02440, A15U_RS20635, WP_001216325.1